Zeatin biosynthesis in Salmonella enterica subsp enterica serovar Agona str 63 H 87
Subsystem of AGORA2 Salmonella enterica subsp enterica serovar Agona str 63 H 87, a genome-scale metabolic model of Salmonella enterica subsp enterica serovar Agona str 63 H 87, version 2.01. It holds 3 reactions and 3 genes.

reaction | equation | compartment | EC | gene rule | PMID
2-Isopentenyl-diphosphate:ATP delta2-isopentenyltransferase | ATP + Dimethylallyl diphosphate + H+ <=> Isopentenyladenosine-5-triphosphate + Diphosphate | cytosol | - | SA63_RS01305 or WP_000764711.1 | -
O-Acetyl-L-serine acetate-lyase (adding N6-substituted adenine) | O-Acetyl-L-serine + trans-Zeatin <=> Acetate + H+ + Lupinate | cytosol | - | WP_001109234.1 | -
2-Isopentenyl-diphosphate:ADP delta2-isopentenyltransferase | ADP + Dimethylallyl diphosphate + H+ <=> Isopnetenyladenosine-5-diphosphate + Diphosphate | cytosol | - | SA63_RS01305 or WP_000764711.1 | -

Genes: SA63_RS01305, WP_000764711.1, WP_001109234.1